One subsystem of Generated by homology with MetaCyc database (JunGeng/Microbiota-D3), a genome-scale metabolic model of Clostridium sp. HGF2: 8 reactions and 6 genes.

1. phosphoribosyl-ATP pyrophosphatase;phosphoribosyl-ATP pyrophosphohydrolase, EC 3.6.1.31
   1-(5-phospho-beta-D-ribosyl)-ATP + H2O → 1-(5-phospho-beta-D-ribosyl)-AMP + diphosphate + 2 H+  (system)
   Genes: WP_008819242.1

2. phosphoribosyl-AMP cyclohydrolase, EC 3.5.4.19
   1-(5-phospho-beta-D-ribosyl)-AMP + H2O → 1-(5-phospho-beta-D-ribosyl)-5-[(5-phosphoribosylamino)methylideneamino]imidazole-4-carboxamide  (system)
   Genes: WP_008819242.1

3. N1-((5'-phosphoribosyl)-formimino)-5-iminoimidazole-4-carboxyamide ribonucleotide isomerase;1-(5-phosphoribosyl)-5-[(5-phosphoribosylamino)methylideneamino]imidazole-4-carboxamide isomerase;phosphoribosyl-formimino-5-aminoimidazole-4-carboxamide ribonucleotide isomerase, EC 5.3.1.16
   1-(5-phospho-beta-D-ribosyl)-5-[(5-phosphoribosylamino)methylideneamino]imidazole-4-carboxamide → phosphoribulosylformimino-AICAR-phosphate  (system)
   Genes: WP_008819244.1

4. imidazole-glycerol-phosphate synthase;imidazole glycerol phosphate synthase, EC 4.3.2.10
   L-glutamine + phosphoribulosylformimino-AICAR-phosphate → 5-amino-1-(5-phospho-D-ribosyl)imidazole-4-carboxamide + D-erythro-imidazole-glycerol-phosphate + L-glutamate + H+  (system)
   Genes: WP_008819243.1 or WP_008819245.1

5. imidazoleglycerol-phosphate dehydratase;imidazoleglycerolphosphate dehydratase;imidazoleglycerol phosphate dehydratase, EC 4.2.1.19
   D-erythro-imidazole-glycerol-phosphate → imidazole acetol-phosphate + H2O  (system)
   Genes: WP_009587997.1

6. L-histidinol-phosphate phosphatase;histidinol-phosphatase;histidinol phosphate phosphatase, EC 3.1.3.15
   L-histidinol phosphate + H2O → histidinol + phosphate  (system)
   Genes: WP_009587997.1

7. histidinol dehydrogenase
   histidinol + NAD+ ⇌ histidinal + NADH + H+  (system)
   Genes: WP_008819248.1
   Evidence: PMID 8037463, 22303266

8. histidinol dehydrogenase;histidinal dehydrogenase
   histidinal + NAD+ + H2O → L-histidine + NADH + 2 H+  (system)
   Genes: WP_008819248.1
   Evidence: PMID 8037463, 22303266

Subsystem: L-histidine biosynthesis